Path2Models BMID000000142755: Dioxin degradation
Organism: Mannheimia haemolytica USDA-ARS-USMARC-183
1 reaction and 1 gene.
The model assigns no subsystems; reactions are grouped by the KEGG pathway of their KEGG reaction, so a group may be only a fragment of its pathway. Arrows are two-way because the pipeline did not curate directions.

1. acetaldehyde:NAD+ oxidoreductase (CoA-acetylating), EC 1.2.1.10
   H(+) + NADH(2-) + acetyl-CoA(4-) <-> CoA + acetaldehyde + NAD(+)  (intracellular)
   Genes: D650_8520
   KEGG R00228